AGORA 1.03 Clostridium botulinum F str. 230613: Purine synthesis
Organism: Clostridium botulinum F str. 230613
11 reactions and 10 genes.

1. adenylsuccinate lyase (ADSL1r), EC 4.3.2.2
   N6-(1,2-Dicarboxyethyl)-AMP <=> AMP + Fumarate  (cytosol)
   Genes: 758678.3.peg.2516

2. adenylosuccinate lyase (ADSL2r), EC 4.3.2.2
   (S)-2-[5-Amino-1-(5-phospho-D-ribosyl)imidazole-4-carboxamido]succinate <=> 5-Amino-1-(5-Phospho-D-ribosyl)imidazole-4-carboxamide + Fumarate  (cytosol)
   Genes: 758678.3.peg.2516

3. Phosphoribosylaminoimidazolecarboxamide Formyltransferase (AICART), EC 2.1.2.3
   10-Formyltetrahydrofolate + 5-Amino-1-(5-Phospho-D-ribosyl)imidazole-4-carboxamide <=> 5-Formamido-1-(5-phospho-D-ribosyl)imidazole-4-carboxamide + 5,6,7,8-Tetrahydrofolate  (cytosol)
   Genes: 758678.3.peg.3038

4. IMP Cyclohydrolase (IMPC), EC 2.1.2.3, 3.5.4.10
   H2O + IMP <=> 5-Formamido-1-(5-phospho-D-ribosyl)imidazole-4-carboxamide  (cytosol)
   Genes: 758678.3.peg.3038

5. Glutamine Phosphoribosyldiphosphate Amidotransferase (GLUPRT), EC 2.4.2.14
   L-glutamine + H2O + 5-Phospho-alpha-D-ribose 1-diphosphate => L-glutamate(1-) + Diphosphate + 5-Phospho-beta-D-ribosylamine  (cytosol)
   Genes: 758678.3.peg.3041 or 758678.3.peg.3084

6. phosphoribosylglycinamide synthetase (PRAGS)
   ATP + Glycine + 5-Phospho-beta-D-ribosylamine => ADP + N1-(5-Phospho-D-ribosyl)glycinamide + H+ + phosphate  (cytosol)
   Genes: 758678.3.peg.3037

7. phosphoribosylglycinamide formyltransferase, irreversible (GARFTi)
   10-Formyltetrahydrofolate + N1-(5-Phospho-D-ribosyl)glycinamide => N2-Formyl-N1-(5-phospho-D-ribosyl)glycinamide + H+ + 5,6,7,8-Tetrahydrofolate  (cytosol)
   Genes: 758678.3.peg.3039

8. Phosphoribosylformylglycinamidine Synthase (PRFGS), EC 6.3.5.3
   ATP + N2-Formyl-N1-(5-phospho-D-ribosyl)glycinamide + L-glutamine + H2O => ADP + 2-(Formamido)-N1-(5-phospho-D-ribosyl)acetamidine + L-glutamate(1-) + H+ + phosphate  (cytosol)
   Genes: 758678.3.peg.2718

9. phosphoribosylaminoimidazole synthase (PRAIS), EC 6.3.3.1
   ATP + 2-(Formamido)-N1-(5-phospho-D-ribosyl)acetamidine => ADP + 5-amino-1-(5-phospho-D-ribosyl)imidazole + 2 H+ + phosphate  (cytosol)
   Genes: 758678.3.peg.3040

10. Phosphoribosylaminoimidazole carboxylase (AIRC4)
   5-amino-1-(5-phospho-D-ribosyl)imidazole + ATP + Bicarbonate => 5-amino-1-(5-phospho-D-ribosyl)imidazole-4-carboxylate + ADP + H+ + phosphate  (cytosol)
   Genes: 758678.3.peg.3043

11. phosphoribosylaminoimidazolesuccinocarboxamide synthase (PRASCSi), EC 6.3.2.6
   5-amino-1-(5-phospho-D-ribosyl)imidazole-4-carboxylate + L-aspartate(1-) + ATP => (S)-2-[5-Amino-1-(5-phospho-D-ribosyl)imidazole-4-carboxamido]succinate + ADP + H+ + phosphate  (cytosol)
   Genes: 758678.3.peg.3042

Genes: 758678.3.peg.2516, 758678.3.peg.3038, 758678.3.peg.3043, 758678.3.peg.3039, 758678.3.peg.3041, 758678.3.peg.3084, 758678.3.peg.3037, 758678.3.peg.3040, 758678.3.peg.3042, 758678.3.peg.2718